Pathway: Glycine, serine and threonine metabolism - Mycoplasma sp. SG1
KEGG pathway myp00260
Organism: Mycoplasma sp. SG1 (Prokaryotes > Bacteria > Mycoplasmatota > Mycoplasma)
Genes are placed on KEGG's reference pathway by orthology. The organism may not use every step.
Only part of this genome's gene assignments is listed here.
Class: Metabolism > Amino acid metabolism

Reactions
- 2-Phospho-D-glycerate <=> 3-Phospho-D-glycerate (R01518, EC 5.4.2.12). Catalysed by 2,3-bisphosphoglycerate-independent phosphoglycerate mutase: gpmI (JRW51_01245).
